Cardiolipin Biosynthesis CL(22:5(7Z,10Z,13Z,16Z,19Z)/14:0/18:4(6Z,9Z,12Z,15Z)/20:5(5Z,8Z,11Z,14Z,17Z)) (SMP0308558)

Organism: Mus musculus
Category: Metabolite Pathway / Metabolic

Summary
Cardiolipin (CL) is an important component of the inner mitochondrial membrane where it constitutes about 20% of the total lipid composition. It is essential for the optimal function of numerous enzymes that are involved in mitochondrial energy metabolism (Wikipedia). Cardiolipin biosynthesis occurs mainly in the mitochondria, but there also exists an alternative synthesis route for CDP-diacylglycerol that takes place in the endoplasmic reticulum. This second route may supplement this pathway. All membrane-localized enzymes are coloured dark green in the image. First, dihydroxyacetone phosphate (or glycerone phosphate) from glycolysis is used by the cytosolic enzyme glycerol-3-phosphate dehydrogenase [NAD(+)] to synthesize sn-glycerol 3-phosphate. Second, the mitochondrial outer membrane enzyme glycerol-3-phosphate acyltransferase esterifies an acyl-group to the sn-1 position of sn-glycerol 3-phosphate to form 1-acyl-sn-glycerol 3-phosphate (lysophosphatidic acid or LPA). Third, the enzyme 1-acyl-sn-glycerol-3-phosphate acyltransferase converts LPA into phosphatidic acid (PA or 1,2-diacyl-sn-glycerol 3-phosphate) by esterifying an acyl-group to the sn-2 position of the glycerol backbone. PA is then transferred to the inner mitochondrial membrane to continue cardiolipin synthesis. Fourth, magnesium-dependent phosphatidate cytidylyltransferase catalyzes the conversion of PA into CDP-diacylglycerol. Fifth, CDP-diacylglycerol--glycerol-3-phosphate 3-phosphatidyltransferase synthesizes phosphatidylglycerophosphate (PGP). Sixth, phosphatidylglycerophosphatase and protein-tyrosine phosphatase dephosphorylates PGP to form phosphatidylglycerol (PG). Last, cardiolipin synthase catalyzes the synthesis of cardiolipin by transferring a phosphatidyl group from a second CDP-diacylglycerol to PG. It requires a divalent metal cation cofactor.

Reactions among these elements
1. Dihydroxyacetone phosphate + NADH => Glycerol 3-phosphate + NAD; catalyst: Glycerol-3-phosphate dehydrogenase [NAD(+)], cytoplasmic (Gpd1)
2. Clupanodonoyl-CoA + Glycerol 3-phosphate => Coenzyme A + LysoPA(22:5(7Z,10Z,13Z,16Z,19Z)/0:0); catalyst: Glycerol-3-phosphate acyltransferase (Gpam)

Proteins
Glycerol-3-phosphate dehydrogenase [NAD(+)], cytoplasmic (Gpd1, P13707); Glycerol-3-phosphate dehydrogenase [NAD(+)], cytoplasmic (Gpd1, Q5DTS5); 1-Acyl-sn-glycerol-3-phosphate acyltransferase epsilon (Agpat5, Q9D1E8); 1-acyl-sn-glycerol-3-phosphate acyltransferase epsilon (Agpat5, Q8CGN6); Phosphatidate cytidylyltransferase 2 (Cds2, Q99L43); Phosphatidate cytidylyltransferase 2 (Cds2, Q6NSU1); CDP-diacylglycerol--glycerol-3-phosphate 3-phosphatidyltransferase, mitochondrial (Pgs1, Q8BHF7); CDP-diacylglycerol--glycerol-3-phosphate 3-phosphatidyltransferase, mitochondrial (Pgs1, Q8R4R7); Phosphatidylglycerophosphatase and protein-tyrosine phosphatase 1 (Ptpmt1, Q66GT5); Phosphatidylglycerophosphatase and protein-tyrosine phosphatase 1 (Ptpmt1, Q9D622); Glycerol-3-phosphate acyltransferase; Cardiolipin synthase

Genes in the diagram
Gpam, Crls1

Metabolites
Clupanodonoyl-CoA; Coenzyme A; Cytidine monophosphate; Cytidine triphosphate; Dihydroxyacetone phosphate; Glycerol 3-phosphate; Hydrogen Ion; LysoPA(22:5(7Z,10Z,13Z,16Z,19Z)/0:0); NAD; NADH; PA(22:5(7Z,10Z,13Z,16Z,19Z)/14:0); PG(16:0/16:0); Phosphate; Pyrophosphate; Tetradecanoyl-CoA ; Water

References
PMID 3027100, PMID 3755721, PMID 3015943, PMID 1721057, PMID 16682971, PMID 16141072